One subsystem of filtered-Reactions.tbl (DriesClose/Validation-PaRMMoSaHN), a genome-scale metabolic model of an organism or community that the file does not name: 30 reactions and 16 genes.

1. (S)-3-Hydroxybutanoyl-CoA:NAD+ oxidoreductase, EC 1.1.1.35
   NAD + (S)-3-Hydroxybutyryl-CoA ⇌ H+ + NADH + Acetoacetyl-CoA  (cytosol)
   Genes: HFBJIN_01740

2. Acetyl-CoA:acetyl-CoA C-acetyltransferase, EC 2.3.1.16, 2.3.1.9
   2 Acetyl-CoA ⇌ CoA + Acetoacetyl-CoA  (cytosol)
   Genes: HFBJIN_02335 or HFBJIN_18645

3. Acetoacetyl-CoA:acetate CoA-transferase, EC 2.8.3.1, 2.8.3.8
   Acetate + Acetoacetyl-CoA ⇌ Acetyl-CoA + Acetoacetate  (cytosol)
   Genes: (HFBJIN_10585 or HFBJIN_17070 or HFBJIN_17395 or HFBJIN_19550 or HFBJIN_23095) and (HFBJIN_13680 or HFBJIN_15120 or HFBJIN_19625)

4. butanoyl-CoA:acetyl-CoA C-butanoyltransferase, EC 2.3.1.9, 2.3.1.16
   Acetyl-CoA + Butyryl-CoA ⇌ CoA + 3-Oxohexanoyl-CoA  (cytosol)
   Genes: HFBJIN_02335 or HFBJIN_18645

5. (S)-Hydroxyhexanoyl-CoA:NAD+ oxidoreductase, EC 1.1.1.35
   NAD + (S)-Hydroxyhexanoyl-CoA ⇌ H+ + NADH + 3-Oxohexanoyl-CoA  (cytosol)
   Genes: HFBJIN_01740

6. Butanoyl-CoA:acetate CoA-transferase, EC 2.8.3.1, 2.8.3.8
   Acetate + Butyryl-CoA ⇌ Acetyl-CoA + Butyrate  (cytosol)
   Genes: (HFBJIN_10585 or HFBJIN_17070 or HFBJIN_17395 or HFBJIN_19550 or HFBJIN_23095) and (HFBJIN_13680 or HFBJIN_15120 or HFBJIN_19625)

7. 3-hydroxy-5-oxohexanoyl-CoA:acetate CoA-transferase, EC 2.8.3.1, 2.8.3.8
   H+ + Acetyl-CoA + 3-Hydroxy-5-oxohexanoate ⇌ Acetate + 3-Hydroxy-5-oxohexanoyl-CoA  (cytosol)
   Genes: (HFBJIN_10585 or HFBJIN_17070 or HFBJIN_17395 or HFBJIN_19550 or HFBJIN_23095) and (HFBJIN_13680 or HFBJIN_15120 or HFBJIN_19625)

8. Acyl-CoA:acetate CoA-transferase, EC 2.8.3.1, 2.8.3.8
   Acetate + Acyl-CoA → H+ + Acetyl-CoA + Alkanate  (cytosol)
   Genes: (HFBJIN_10585 or HFBJIN_17070 or HFBJIN_17395 or HFBJIN_19550 or HFBJIN_23095) and (HFBJIN_13680 or HFBJIN_15120 or HFBJIN_19625)

9. Acetyl-CoA:hexanoate-CoA transferase, EC 2.8.3.1, 2.8.3.8
   Acetyl-CoA + Hexanoate ⇌ Acetate + Hexanoyl-CoA  (cytosol)
   Genes: (HFBJIN_10585 or HFBJIN_17070 or HFBJIN_17395 or HFBJIN_19550 or HFBJIN_23095) and (HFBJIN_13680 or HFBJIN_15120 or HFBJIN_19625)

10. (S)-3-Hydroxyhexadecanoyl-CoA:NAD+ oxidoreductase, EC 1.1.1.35
   NAD + (S)-3-Hydroxyhexadecanoyl-CoA ⇌ H+ + NADH + 3-Oxopalmitoyl-CoA  (cytosol)
   Genes: HFBJIN_01740

11. (S)-3-Hydroxydodecanoyl-CoA:NAD+ oxidoreductase, EC 1.1.1.35
   NAD + (S)-3-Hydroxydodecanoyl-CoA ⇌ H+ + NADH + 3-Oxododecanoyl-CoA  (cytosol)
   Genes: HFBJIN_01740

12. (S)-Hydroxydecanoyl-CoA:NAD+ oxidoreductase, EC 1.1.1.35
   NAD + (S)-Hydroxydecanoyl-CoA ⇌ H+ + NADH + 3-Oxodecanoyl-CoA  (cytosol)
   Genes: HFBJIN_01740

13. (S)-Hydroxyoctanoyl-CoA:NAD+ oxidoreductase, EC 1.1.1.35
   NAD + (S)-Hydroxyoctanoyl-CoA ⇌ H+ + NADH + 3-Oxooctanoyl-CoA  (cytosol)
   Genes: HFBJIN_01740

14. 3alpha,7alpha,24-trihydroxy-5beta-cholestanoyl-CoA:NAD+ oxidoreductase, EC 1.1.1.35
   NAD + 3alpha,7alpha,24-Trihydroxy-5beta-cholestanoyl-CoA ⇌ H+ + NADH + 3alpha,7alpha-Dihydroxy-5beta-24-oxocholestanoyl-CoA  (cytosol)
   Genes: HFBJIN_01740

15. 3alpha,7alpha,12alpha,24-tetrahydroxy-5beta-cholestanoyl-CoA:NAD+ oxidoreductase, EC 1.1.1.35
   NAD + 3alpha,7alpha,12alpha,24-Tetrahydroxy-5beta-cholestanoyl-CoA ⇌ H+ + NADH + 3alpha,7alpha,12alpha-Trihydroxy-5beta-24-oxocholestanoyl-CoA  (cytosol)
   Genes: HFBJIN_01740

16. 3alpha,7alpha,12alpha,24-tetrahydroxy-5beta-cholestanoyl-CoA:NAD+ oxidoreductase, EC 1.1.1.35
   NAD + (24R,25R)-3alpha,7alpha,12alpha,24-Tetrahydroxy-5beta-cholestan-26- oyl-CoA ⇌ H+ + NADH + 3alpha,7alpha,12alpha-Trihydroxy-5beta-24-oxocholestanoyl-CoA  (cytosol)
   Genes: HFBJIN_01740

17. (3S)-3-Hydroxyacyl-CoA:NAD+ oxidoreductase, EC 1.1.1.35
   NAD + (Hydroxymethylphenyl)succinyl-CoA ⇌ H+ + NADH + Benzoylsuccinyl-CoA  (cytosol)
   Genes: HFBJIN_01740

18. (S)-3-hydroxyacyl-CoA:NAD+ oxidoreductase, EC 1.1.1.35
   H+ + NADH + 3-Oxoadipyl-CoA → NAD + (3S)-3-Hydroxyadipyl-CoA  (cytosol)
   Genes: HFBJIN_01740

19. (3S)-3-Hydroxyacyl-CoA:NAD+ oxidoreductase, EC 1.1.1.35
   NAD + (S)-3-Hydroxyacyl-CoA ⇌ H+ + NADH + 3-Oxoacyl-CoA  (cytosol)
   Genes: HFBJIN_01740

20. (S)-3-Hydroxytetradecanoyl-CoA:NAD+ oxidoreductase, EC 1.1.1.35
   H+ + NADH + 3-Oxotetradecanoyl-CoA → NAD + (S)-3-Hydroxytetradecanoyl-CoA  (cytosol)
   Genes: HFBJIN_01740

21. rxn07680, EC 1.1.1.35
   NAD + 3-Hydroxy-OPC8-CoA ⇌ H+ + NADH + 3-Oxo-OPC8-CoA  (cytosol)
   Genes: HFBJIN_01740

22. rxn07684, EC 1.1.1.35
   NAD + 3-Hydroxy-OPC6-CoA ⇌ H+ + NADH + 3-Oxo-OPC6-CoA  (cytosol)
   Genes: HFBJIN_01740

23. rxn07688, EC 1.1.1.35
   NAD + 3-Hydroxy-OPC4-CoA ⇌ H+ + NADH + 3-Oxo-OPC4-CoA  (cytosol)
   Genes: HFBJIN_01740

24. 3-hydroxy-5-methylhex-4-enoyl-CoA:NAD+ oxidoreductase, EC 1.1.1.35
   NAD + 3-Hydroxy-5-methylhex-4-enoyl-CoA ⇌ H+ + NADH + 5-Methyl-3-oxo-4-hexenoyl-CoA  (cytosol)
   Genes: HFBJIN_01740

25. 3-hydroxyacyl-CoA dehydrogenase (3-oxooctadecanoyl-CoA), EC 1.1.1.35
   NAD + (S)-3-Hydroxyoctadecanoyl-CoA → H+ + NADH + 3-Oxostearoyl-CoA  (cytosol)
   Genes: HFBJIN_01740

26. (S)-alpha-hydroxyglutarate dehydrogenase, EC 1.1.1.399
   NAD + (S)-2-Hydroxyglutarate ⇌ H+ + NADH + 2-Oxoglutarate  (cytosol)
   Genes: HFBJIN_25225

27. rxn11732, EC 1.1.1.399
   NAD + 2-Hydroxyglutarate ⇌ H+ + NADH + 2-Oxoglutarate  (cytosol)
   Genes: HFBJIN_25225

28. KETOGLUTREDUCT-RXN, EC 1.1.1.399
   NAD + (R)-2-Hydroxyglutarate ⇌ H+ + NADH + 2-Oxoglutarate  (cytosol)
   Genes: HFBJIN_25225

29. 3-Hydroxy-2-methylpropanoate:NAD+ oxidoreductase, EC 1.1.1.35
   NAD + (2R)-3-hydroxy-2-methylpropanoate ⇌ H+ + NADH + (2S)-2-methyl-3-oxopropanoate  (cytosol)
   Genes: HFBJIN_01740

30. Butyryl-CoA dehydrogenase (Etf complex), EC 1.3.1.109
   2 NADH + Crotonyl-CoA + 2 Oxidizedferredoxin → 2 NAD + Butyryl-CoA + 2 Reducedferredoxin  (cytosol)
   Genes: HFBJIN_01670 or HFBJIN_01735 or HFBJIN_10570 or HFBJIN_14935

Genes: HFBJIN_02335, HFBJIN_18645, HFBJIN_10585, HFBJIN_17070, HFBJIN_17395, HFBJIN_19550, HFBJIN_23095, HFBJIN_13680, HFBJIN_15120, HFBJIN_19625, HFBJIN_01740, HFBJIN_25225, HFBJIN_01670, HFBJIN_01735, HFBJIN_10570, HFBJIN_14935

Subsystem: L-glutamate degradation V (via hydroxyglutarate)